KBase model GCF_000321415.2: Riboflavin metabolism
Organism: Thioalkalivibrio nitratireducens DSM 14787
9 reactions and 7 genes.
The model file names no subsystems; reactions are grouped by the subsystem or pathway that their identifiers have in BiGG, VMH, KEGG or MetaCyc, so a group may be only a fragment of its pathway.

1. D-ribulose 5-phosphate formate-lyase (L-3,4-dihydroxybutan-2-one 4-phosphate-forming), EC 4.1.99.12
   D-Ribulose5-phosphate => Formate + H+ + 3-4-dihydroxy-2-butanone4-phosphate  (cytosol)
   Genes: TVNIR_RS06130 and TVNIR_RS13590

2. 5-amino-6-(D-ribitylamino)uracil butanedionetransferase, EC 2.5.1.78
   4--1-D-Ribitylamino-5-aminouracil + 3-4-dihydroxy-2-butanone4-phosphate <=> 2 H2O + Phosphate + H+ + 6-7-Dimethyl-8--1-D-ribityllumazine  (cytosol)
   Genes: TVNIR_RS04595

3. 6,7-Dimethyl-8-(1-D-ribityl)lumazine:6,7-dimethyl-8-(1-D-ribityl)lumazine 2,3-butanediyltransferase, EC 2.5.1.9
   H+ + 2 6-7-Dimethyl-8--1-D-ribityllumazine => Riboflavin + 4--1-D-Ribitylamino-5-aminouracil  (cytosol)
   Genes: TVNIR_RS13595

4. ATP:riboflavin 5'-phosphotransferase, EC 2.7.1.26
   ATP + Riboflavin <=> ADP + FMN + H+  (cytosol)
   Genes: TVNIR_RS00790

5. ATP:FMN adenylyltransferase, EC 2.7.7.2
   ATP + FMN => PPi + FAD  (cytosol)
   Genes: TVNIR_RS00790

6. GTP 7,8-8,9-dihydrolase (diphosphate-forming), EC 3.5.4.25
   3 H2O + GTP => PPi + Formate + 3 H+ + 2,5-Diamino-6-(5'-phosphoribosylamino)-4-pyrimidineone  (cytosol)
   Genes: TVNIR_RS06130 and TVNIR_RS13590

7. 2,5-Diamino-6-hydroxy-4-(5-phosphoribosylamino)-pyrimidine 2-aminohydrolase, EC 3.5.4.26
   H2O + H+ + 2,5-Diamino-6-(5'-phosphoribosylamino)-4-pyrimidineone => NH3 + 5-Amino-6--5-phosphoribosylaminouracil  (cytosol)
   Genes: TVNIR_RS13600 and TVNIR_RS08445

8. 5-amino-6-(5-phosphoribitylamino)uracil:NADP+ 1'-oxidoreductase, EC 1.1.1.193
   NADP + 5-Amino-6--5-phosphoribitylaminouracil <=> NADPH + H+ + 5-Amino-6--5-phosphoribosylaminouracil  (cytosol)
   Genes: TVNIR_RS13600 and TVNIR_RS08445

9. pyrimidine phosphatase, EC 3.1.3.-, 3.1.3.104
   H2O + 5-Amino-6--5-phosphoribitylaminouracil => Phosphate + 4--1-D-Ribitylamino-5-aminouracil  (cytosol)